Reactions with no subsystem in an organism or community that the file does not name (part 1 of 85)
Subsystem of model_EMatrix_LB_no_low (opencobra/cobratoolbox), a genome-scale metabolic model of an organism or community that the file does not name. It holds 12155 reactions.

1. AspS_RS_DIM
   2 AspS_mono <-> Asp_RS_dim

2. Asp_RS_CHARGa
   Asp_RS_dim + 2 asp-L + 2 ATP C10H12N5O13P3 + 2 H2O -> Asp_RS_2asp_2amp + 2 H+ + 2 Diphosphate

3. asp1_tRNA_CHARGa
   Asp_RS_2asp_2amp + 2 asp1_tRNA -> Asp_RS_dim_inact + 2 AMP C10H12N5O7P + 2 asp1_tRNA_asp

4. Asp_RS_dim_RECYCL
   Asp_RS_dim_inact -> Asp_RS_dim

5. Asp_RS_CHARGb
   Asp_RS_dim + asp-L + ATP C10H12N5O13P3 + H2O -> Asp_RS_asp_amp + H+ + Diphosphate

6. asp1_tRNA_CHARGb
   Asp_RS_asp_amp + asp1_tRNA -> Asp_RS_dim_inact + AMP C10H12N5O7P + asp1_tRNA_asp

7. TC_asp1
   EF-Tu.GTP + asp1_tRNA_asp -> EF-Tu.GTP.asp1-tRNA

8. tl_elo_b0014_18_rib1
   11466 EF-G.GTP + 1134 EF-Tu.GTP.ala1-tRNA + 126 EF-Tu.GTP.ala2-tRNA + 450 EF-Tu.GTP.arg1-tRNA + 468 EF-Tu.GTP.asn1-tRNA + 990 EF-Tu.GTP.asp1-tRNA + 18 EF-Tu.GTP.cysT-tRNA + 630 EF-Tu.GTP.gln1-tRNA + 36 EF-Tu.GTP.gln2-tRNA + 900 EF-Tu.GTP.glu1-tRNA + 828 EF-Tu.GTP.gly1-tRNA + 18 EF-Tu.GTP.glyU-tRNA + 144 EF-Tu.GTP.hisR-tRNA + 774 EF-Tu.GTP.ile1-tRNA + 18 EF-Tu.GTP.ile2-tRNA + 810 EF-Tu.GTP.leu1-tRNA + 18 EF-Tu.GTP.leuU-tRNA + 36 EF-Tu.GTP.leuW-tRNA + 900 EF-Tu.GTP.lys1-tRNA + 252 EF-Tu.GTP.met1-tRNA + 270 EF-Tu.GTP.phe1-tRNA + 342 EF-Tu.GTP.pro1-tRNA + 36 EF-Tu.GTP.pro2-tRNA + 36 EF-Tu.GTP.proM-tRNA + 108 EF-Tu.GTP.ser1-tRNA + 252 EF-Tu.GTP.ser2-tRNA + 90 EF-Tu.GTP.serV-tRNA + 396 EF-Tu.GTP.thr1-tRNA + 324 EF-Tu.GTP.thr2-tRNA + 72 EF-Tu.GTP.thr3-tRNA + 18 EF-Tu.GTP.trpT-tRNA + 126 EF-Tu.GTP.tyr1-tRNA + 360 EF-Tu.GTP.val1-tRNA + 54 EF-Tu.GTP.val2-tRNA + 432 EF-Tu.GTP.val3-tRNA + 57330 mg2 + rib_ini_b0014_18 -> rib_70_elo1_b0014_18_cplx

9. tl_elo_b0014_18_rib2
   11448 H2O + rib_70_elo1_b0014_18_cplx -> 11448 EF-G.GDP + 11448 EF-Tu.GDP + 1134 ala1_tRNA + 126 ala2_tRNA + 450 arg1_tRNA + 468 asn1_tRNA + 990 asp1_tRNA + 18 cysT_tRNA + 18 fmet_tRNA + 630 gln1_tRNA + 36 gln2_tRNA + 900 glu1_tRNA + 828 gly1_tRNA + 18 glyU_tRNA + 22896 H+ + 144 hisR_tRNA + 774 ile1_tRNA + 18 ile2_tRNA + 810 leu1_tRNA + 18 leuU_tRNA + 36 leuW_tRNA + 882 lys1_tRNA + 252 met1_tRNA + 57330 mg2 + 270 phe1_tRNA + 22896 Phosphate + 342 pro1_tRNA + 36 pro2_tRNA + 36 proM_tRNA + rib_70_elo2_b0014_18_cplx + 108 ser1_tRNA + 252 ser2_tRNA + 90 serV_tRNA + 396 thr1_tRNA + 324 thr2_tRNA + 72 thr3_tRNA + 18 trpT_tRNA + 126 tyr1_tRNA + 360 val1_tRNA + 54 val2_tRNA + 432 val3_tRNA

10. EF-G_RECHARG
   EF-G.GDP + GTP C10H12N5O14P3 -> EF-G.GTP + GDP C10H12N5O11P2

11. tl_elo_b0014_1_rib1
   637 EF-G.GTP + 63 EF-Tu.GTP.ala1-tRNA + 7 EF-Tu.GTP.ala2-tRNA + 25 EF-Tu.GTP.arg1-tRNA + 26 EF-Tu.GTP.asn1-tRNA + 55 EF-Tu.GTP.asp1-tRNA + EF-Tu.GTP.cysT-tRNA + 35 EF-Tu.GTP.gln1-tRNA + 2 EF-Tu.GTP.gln2-tRNA + 50 EF-Tu.GTP.glu1-tRNA + 46 EF-Tu.GTP.gly1-tRNA + EF-Tu.GTP.glyU-tRNA + 8 EF-Tu.GTP.hisR-tRNA + 43 EF-Tu.GTP.ile1-tRNA + EF-Tu.GTP.ile2-tRNA + 45 EF-Tu.GTP.leu1-tRNA + EF-Tu.GTP.leuU-tRNA + 2 EF-Tu.GTP.leuW-tRNA + 50 EF-Tu.GTP.lys1-tRNA + 14 EF-Tu.GTP.met1-tRNA + 15 EF-Tu.GTP.phe1-tRNA + 19 EF-Tu.GTP.pro1-tRNA + 2 EF-Tu.GTP.pro2-tRNA + 2 EF-Tu.GTP.proM-tRNA + 6 EF-Tu.GTP.ser1-tRNA + 14 EF-Tu.GTP.ser2-tRNA + 5 EF-Tu.GTP.serV-tRNA + 22 EF-Tu.GTP.thr1-tRNA + 18 EF-Tu.GTP.thr2-tRNA + 4 EF-Tu.GTP.thr3-tRNA + EF-Tu.GTP.trpT-tRNA + 7 EF-Tu.GTP.tyr1-tRNA + 20 EF-Tu.GTP.val1-tRNA + 3 EF-Tu.GTP.val2-tRNA + 24 EF-Tu.GTP.val3-tRNA + 3185 mg2 + rib_ini_b0014_1 -> rib_70_elo1_b0014_1_cplx

12. tl_elo_b0014_1_rib2
   636 H2O + rib_70_elo1_b0014_1_cplx -> 636 EF-G.GDP + 636 EF-Tu.GDP + 63 ala1_tRNA + 7 ala2_tRNA + 25 arg1_tRNA + 26 asn1_tRNA + 55 asp1_tRNA + cysT_tRNA + fmet_tRNA + 35 gln1_tRNA + 2 gln2_tRNA + 50 glu1_tRNA + 46 gly1_tRNA + glyU_tRNA + 1272 H+ + 8 hisR_tRNA + 43 ile1_tRNA + ile2_tRNA + 45 leu1_tRNA + leuU_tRNA + 2 leuW_tRNA + 49 lys1_tRNA + 14 met1_tRNA + 3185 mg2 + 15 phe1_tRNA + 1272 Phosphate + 19 pro1_tRNA + 2 pro2_tRNA + 2 proM_tRNA + rib_70_elo2_b0014_1_cplx + 6 ser1_tRNA + 14 ser2_tRNA + 5 serV_tRNA + 22 thr1_tRNA + 18 thr2_tRNA + 4 thr3_tRNA + trpT_tRNA + 7 tyr1_tRNA + 20 val1_tRNA + 3 val2_tRNA + 24 val3_tRNA

13. EF-Tu.GDP.EF-TS_FORM
   EF-Ts + EF-Tu.GDP <-> EF-Tu.GDP.EF-Ts

14. EF-Tu.EF-Ts_FORM
   EF-Tu.GDP.EF-Ts -> EF-Tu.EF-Ts + GDP C10H12N5O11P2

15. EF-Tu.GTP.EF-Ts_FORM
   EF-Tu.EF-Ts + GTP C10H12N5O14P3 <-> EF-Tu.GTP-EF-Ts

16. EF-Tu.GTP_FORM
   EF-Tu.GTP-EF-Ts -> EF-Ts_inact + EF-Tu.GTP

17. EF-Ts_RECYCL
   EF-Ts_inact -> EF-Ts

18. TC_ala1
   EF-Tu.GTP + ala1_tRNA_ala -> EF-Tu.GTP.ala1-tRNA

19. tl_elo_b0014_37_rib1
   23569 EF-G.GTP + 2331 EF-Tu.GTP.ala1-tRNA + 259 EF-Tu.GTP.ala2-tRNA + 925 EF-Tu.GTP.arg1-tRNA + 962 EF-Tu.GTP.asn1-tRNA + 2035 EF-Tu.GTP.asp1-tRNA + 37 EF-Tu.GTP.cysT-tRNA + 1295 EF-Tu.GTP.gln1-tRNA + 74 EF-Tu.GTP.gln2-tRNA + 1850 EF-Tu.GTP.glu1-tRNA + 1702 EF-Tu.GTP.gly1-tRNA + 37 EF-Tu.GTP.glyU-tRNA + 296 EF-Tu.GTP.hisR-tRNA + 1591 EF-Tu.GTP.ile1-tRNA + 37 EF-Tu.GTP.ile2-tRNA + 1665 EF-Tu.GTP.leu1-tRNA + 37 EF-Tu.GTP.leuU-tRNA + 74 EF-Tu.GTP.leuW-tRNA + 1850 EF-Tu.GTP.lys1-tRNA + 518 EF-Tu.GTP.met1-tRNA + 555 EF-Tu.GTP.phe1-tRNA + 703 EF-Tu.GTP.pro1-tRNA + 74 EF-Tu.GTP.pro2-tRNA + 74 EF-Tu.GTP.proM-tRNA + 222 EF-Tu.GTP.ser1-tRNA + 518 EF-Tu.GTP.ser2-tRNA + 185 EF-Tu.GTP.serV-tRNA + 814 EF-Tu.GTP.thr1-tRNA + 666 EF-Tu.GTP.thr2-tRNA + 148 EF-Tu.GTP.thr3-tRNA + 37 EF-Tu.GTP.trpT-tRNA + 259 EF-Tu.GTP.tyr1-tRNA + 740 EF-Tu.GTP.val1-tRNA + 111 EF-Tu.GTP.val2-tRNA + 888 EF-Tu.GTP.val3-tRNA + 117845 mg2 + rib_ini_b0014_37 -> rib_70_elo1_b0014_37_cplx

20. tl_elo_b0014_37_rib2
   23532 H2O + rib_70_elo1_b0014_37_cplx -> 23532 EF-G.GDP + 23532 EF-Tu.GDP + 2331 ala1_tRNA + 259 ala2_tRNA + 925 arg1_tRNA + 962 asn1_tRNA + 2035 asp1_tRNA + 37 cysT_tRNA + 37 fmet_tRNA + 1295 gln1_tRNA + 74 gln2_tRNA + 1850 glu1_tRNA + 1702 gly1_tRNA + 37 glyU_tRNA + 47064 H+ + 296 hisR_tRNA + 1591 ile1_tRNA + 37 ile2_tRNA + 1665 leu1_tRNA + 37 leuU_tRNA + 74 leuW_tRNA + 1813 lys1_tRNA + 518 met1_tRNA + 117845 mg2 + 555 phe1_tRNA + 47064 Phosphate + 703 pro1_tRNA + 74 pro2_tRNA + 74 proM_tRNA + rib_70_elo2_b0014_37_cplx + 222 ser1_tRNA + 518 ser2_tRNA + 185 serV_tRNA + 814 thr1_tRNA + 666 thr2_tRNA + 148 thr3_tRNA + 37 trpT_tRNA + 259 tyr1_tRNA + 740 val1_tRNA + 111 val2_tRNA + 888 val3_tRNA

21. ala1_tRNA_CHARG
   Ala_RS_ala_amp + ala1_tRNA -> Ala_RS_tetra_inact + ala1_tRNA_ala + AMP C10H12N5O7P

22. Ala_RS_tetra_RECYCL
   Ala_RS_tetra_inact -> Ala_RS_tetra

23. AlaS_RS_TETRA
   4 AlaS_mono <-> Ala_RS_tetra

24. Ala_RS_CHARG
   Ala_RS_tetra + ala-L + ATP C10H12N5O13P3 + H2O -> Ala_RS_ala_amp + H+ + Diphosphate

25. ala2_tRNA_CHARG
   Ala_RS_ala_amp + ala2_tRNA -> Ala_RS_tetra_inact + ala2_tRNA_ala + AMP C10H12N5O7P

26. TC_ala2
   EF-Tu.GTP + ala2_tRNA_ala -> EF-Tu.GTP.ala2-tRNA

27. tl_elo_b0015_11_rib1
   4125 EF-G.GTP + 264 EF-Tu.GTP.ala1-tRNA + 33 EF-Tu.GTP.ala2-tRNA + 275 EF-Tu.GTP.arg1-tRNA + 11 EF-Tu.GTP.argU-tRNA + 11 EF-Tu.GTP.argW-tRNA + 88 EF-Tu.GTP.asn1-tRNA + 220 EF-Tu.GTP.asp1-tRNA + 110 EF-Tu.GTP.cysT-tRNA + 187 EF-Tu.GTP.gln1-tRNA + 66 EF-Tu.GTP.gln2-tRNA + 341 EF-Tu.GTP.glu1-tRNA + 539 EF-Tu.GTP.gly1-tRNA + 33 EF-Tu.GTP.glyT-tRNA + 11 EF-Tu.GTP.glyU-tRNA + 110 EF-Tu.GTP.hisR-tRNA + 143 EF-Tu.GTP.ile1-tRNA + 165 EF-Tu.GTP.leu1-tRNA + 11 EF-Tu.GTP.leu2-tRNA + 44 EF-Tu.GTP.leuU-tRNA + 11 EF-Tu.GTP.leuW-tRNA + 22 EF-Tu.GTP.leuZ-tRNA + 286 EF-Tu.GTP.lys1-tRNA + 66 EF-Tu.GTP.met1-tRNA + 187 EF-Tu.GTP.phe1-tRNA + 132 EF-Tu.GTP.pro1-tRNA + 11 EF-Tu.GTP.pro2-tRNA + 33 EF-Tu.GTP.proM-tRNA + 22 EF-Tu.GTP.ser1-tRNA + 22 EF-Tu.GTP.ser2-tRNA + 11 EF-Tu.GTP.ser3-tRNA + 11 EF-Tu.GTP.serT-tRNA + 66 EF-Tu.GTP.serV-tRNA + 110 EF-Tu.GTP.thr1-tRNA + 33 EF-Tu.GTP.thr2-tRNA + 22 EF-Tu.GTP.thr3-tRNA + 33 EF-Tu.GTP.thrU-tRNA + 110 EF-Tu.GTP.tyr1-tRNA + 99 EF-Tu.GTP.val1-tRNA + 66 EF-Tu.GTP.val2-tRNA + 110 EF-Tu.GTP.val3-tRNA + 20625 mg2 + rib_ini_b0015_11 -> rib_70_elo1_b0015_11_cplx

28. tl_elo_b0015_11_rib2
   4114 H2O + rib_70_elo1_b0015_11_cplx -> 4114 EF-G.GDP + 4114 EF-Tu.GDP + 264 ala1_tRNA + 33 ala2_tRNA + 264 arg1_tRNA + 11 argU_tRNA + 11 argW_tRNA + 88 asn1_tRNA + 220 asp1_tRNA + 110 cysT_tRNA + 11 fmet_tRNA + 187 gln1_tRNA + 66 gln2_tRNA + 341 glu1_tRNA + 539 gly1_tRNA + 33 glyT_tRNA + 11 glyU_tRNA + 8228 H+ + 110 hisR_tRNA + 143 ile1_tRNA + 165 leu1_tRNA + 11 leu2_tRNA + 44 leuU_tRNA + 11 leuW_tRNA + 22 leuZ_tRNA + 286 lys1_tRNA + 66 met1_tRNA + 20625 mg2 + 187 phe1_tRNA + 8228 Phosphate + 132 pro1_tRNA + 11 pro2_tRNA + 33 proM_tRNA + rib_70_elo2_b0015_11_cplx + 22 ser1_tRNA + 22 ser2_tRNA + 11 ser3_tRNA + 11 serT_tRNA + 66 serV_tRNA + 110 thr1_tRNA + 33 thr2_tRNA + 22 thr3_tRNA + 33 thrU_tRNA + 110 tyr1_tRNA + 99 val1_tRNA + 66 val2_tRNA + 110 val3_tRNA

29. arg1_tRNA_CHARG
   Arg_RS_arg_amp + arg1_tRNA -> ArgS_mono_inact + AMP C10H12N5O7P + arg1_tRNA_ala

30. ArgS_mono_RECYCL
   ArgS_mono_inact -> ArgS_mono

31. Arg_RS_CHARG
   ArgS_mono + arg-L + ATP C10H12N5O13P3 + H2O -> Arg_RS_arg_amp + H+ + Diphosphate

32. argU_tRNA_CHARG
   Arg_RS_arg_amp + argU_tRNA -> ArgS_mono_inact + AMP C10H12N5O7P + argU_tRNA_ala

33. TC_argU
   EF-Tu.GTP + argU_tRNA_ala -> EF-Tu.GTP.argU-tRNA

34. tl_elo_b0015_1_rib1
   375 EF-G.GTP + 24 EF-Tu.GTP.ala1-tRNA + 3 EF-Tu.GTP.ala2-tRNA + 25 EF-Tu.GTP.arg1-tRNA + EF-Tu.GTP.argU-tRNA + EF-Tu.GTP.argW-tRNA + 8 EF-Tu.GTP.asn1-tRNA + 20 EF-Tu.GTP.asp1-tRNA + 10 EF-Tu.GTP.cysT-tRNA + 17 EF-Tu.GTP.gln1-tRNA + 6 EF-Tu.GTP.gln2-tRNA + 31 EF-Tu.GTP.glu1-tRNA + 49 EF-Tu.GTP.gly1-tRNA + 3 EF-Tu.GTP.glyT-tRNA + EF-Tu.GTP.glyU-tRNA + 10 EF-Tu.GTP.hisR-tRNA + 13 EF-Tu.GTP.ile1-tRNA + 15 EF-Tu.GTP.leu1-tRNA + EF-Tu.GTP.leu2-tRNA + 4 EF-Tu.GTP.leuU-tRNA + EF-Tu.GTP.leuW-tRNA + 2 EF-Tu.GTP.leuZ-tRNA + 26 EF-Tu.GTP.lys1-tRNA + 6 EF-Tu.GTP.met1-tRNA + 17 EF-Tu.GTP.phe1-tRNA + 12 EF-Tu.GTP.pro1-tRNA + EF-Tu.GTP.pro2-tRNA + 3 EF-Tu.GTP.proM-tRNA + 2 EF-Tu.GTP.ser1-tRNA + 2 EF-Tu.GTP.ser2-tRNA + EF-Tu.GTP.ser3-tRNA + EF-Tu.GTP.serT-tRNA + 6 EF-Tu.GTP.serV-tRNA + 10 EF-Tu.GTP.thr1-tRNA + 3 EF-Tu.GTP.thr2-tRNA + 2 EF-Tu.GTP.thr3-tRNA + 3 EF-Tu.GTP.thrU-tRNA + 10 EF-Tu.GTP.tyr1-tRNA + 9 EF-Tu.GTP.val1-tRNA + 6 EF-Tu.GTP.val2-tRNA + 10 EF-Tu.GTP.val3-tRNA + 1875 mg2 + rib_ini_b0015_1 -> rib_70_elo1_b0015_1_cplx

35. tl_elo_b0015_1_rib2
   374 H2O + rib_70_elo1_b0015_1_cplx -> 374 EF-G.GDP + 374 EF-Tu.GDP + 24 ala1_tRNA + 3 ala2_tRNA + 24 arg1_tRNA + argU_tRNA + argW_tRNA + 8 asn1_tRNA + 20 asp1_tRNA + 10 cysT_tRNA + fmet_tRNA + 17 gln1_tRNA + 6 gln2_tRNA + 31 glu1_tRNA + 49 gly1_tRNA + 3 glyT_tRNA + glyU_tRNA + 748 H+ + 10 hisR_tRNA + 13 ile1_tRNA + 15 leu1_tRNA + leu2_tRNA + 4 leuU_tRNA + leuW_tRNA + 2 leuZ_tRNA + 26 lys1_tRNA + 6 met1_tRNA + 1875 mg2 + 17 phe1_tRNA + 748 Phosphate + 12 pro1_tRNA + pro2_tRNA + 3 proM_tRNA + rib_70_elo2_b0015_1_cplx + 2 ser1_tRNA + 2 ser2_tRNA + ser3_tRNA + serT_tRNA + 6 serV_tRNA + 10 thr1_tRNA + 3 thr2_tRNA + 2 thr3_tRNA + 3 thrU_tRNA + 10 tyr1_tRNA + 9 val1_tRNA + 6 val2_tRNA + 10 val3_tRNA

36. argW_tRNA_CHARG
   Arg_RS_arg_amp + argW_tRNA -> ArgS_mono_inact + AMP C10H12N5O7P + argW_tRNA_arg

37. TC_argW
   EF-Tu.GTP + argW_tRNA_arg -> EF-Tu.GTP.argW-tRNA

38. tl_elo_b0015_22_rib1
   8250 EF-G.GTP + 528 EF-Tu.GTP.ala1-tRNA + 66 EF-Tu.GTP.ala2-tRNA + 550 EF-Tu.GTP.arg1-tRNA + 22 EF-Tu.GTP.argU-tRNA + 22 EF-Tu.GTP.argW-tRNA + 176 EF-Tu.GTP.asn1-tRNA + 440 EF-Tu.GTP.asp1-tRNA + 220 EF-Tu.GTP.cysT-tRNA + 374 EF-Tu.GTP.gln1-tRNA + 132 EF-Tu.GTP.gln2-tRNA + 682 EF-Tu.GTP.glu1-tRNA + 1078 EF-Tu.GTP.gly1-tRNA + 66 EF-Tu.GTP.glyT-tRNA + 22 EF-Tu.GTP.glyU-tRNA + 220 EF-Tu.GTP.hisR-tRNA + 286 EF-Tu.GTP.ile1-tRNA + 330 EF-Tu.GTP.leu1-tRNA + 22 EF-Tu.GTP.leu2-tRNA + 88 EF-Tu.GTP.leuU-tRNA + 22 EF-Tu.GTP.leuW-tRNA + 44 EF-Tu.GTP.leuZ-tRNA + 572 EF-Tu.GTP.lys1-tRNA + 132 EF-Tu.GTP.met1-tRNA + 374 EF-Tu.GTP.phe1-tRNA + 264 EF-Tu.GTP.pro1-tRNA + 22 EF-Tu.GTP.pro2-tRNA + 66 EF-Tu.GTP.proM-tRNA + 44 EF-Tu.GTP.ser1-tRNA + 44 EF-Tu.GTP.ser2-tRNA + 22 EF-Tu.GTP.ser3-tRNA + 22 EF-Tu.GTP.serT-tRNA + 132 EF-Tu.GTP.serV-tRNA + 220 EF-Tu.GTP.thr1-tRNA + 66 EF-Tu.GTP.thr2-tRNA + 44 EF-Tu.GTP.thr3-tRNA + 66 EF-Tu.GTP.thrU-tRNA + 220 EF-Tu.GTP.tyr1-tRNA + 198 EF-Tu.GTP.val1-tRNA + 132 EF-Tu.GTP.val2-tRNA + 220 EF-Tu.GTP.val3-tRNA + 41250 mg2 + rib_ini_b0015_22 -> rib_70_elo1_b0015_22_cplx

39. tl_elo_b0015_22_rib2
   8228 H2O + rib_70_elo1_b0015_22_cplx -> 8228 EF-G.GDP + 8228 EF-Tu.GDP + 528 ala1_tRNA + 66 ala2_tRNA + 528 arg1_tRNA + 22 argU_tRNA + 22 argW_tRNA + 176 asn1_tRNA + 440 asp1_tRNA + 220 cysT_tRNA + 22 fmet_tRNA + 374 gln1_tRNA + 132 gln2_tRNA + 682 glu1_tRNA + 1078 gly1_tRNA + 66 glyT_tRNA + 22 glyU_tRNA + 16456 H+ + 220 hisR_tRNA + 286 ile1_tRNA + 330 leu1_tRNA + 22 leu2_tRNA + 88 leuU_tRNA + 22 leuW_tRNA + 44 leuZ_tRNA + 572 lys1_tRNA + 132 met1_tRNA + 41250 mg2 + 374 phe1_tRNA + 16456 Phosphate + 264 pro1_tRNA + 22 pro2_tRNA + 66 proM_tRNA + rib_70_elo2_b0015_22_cplx + 44 ser1_tRNA + 44 ser2_tRNA + 22 ser3_tRNA + 22 serT_tRNA + 132 serV_tRNA + 220 thr1_tRNA + 66 thr2_tRNA + 44 thr3_tRNA + 66 thrU_tRNA + 220 tyr1_tRNA + 198 val1_tRNA + 132 val2_tRNA + 220 val3_tRNA

40. asn1_tRNA
   Asn_RS_asn_amp + asn1_tRNA -> Asn_RS_dim_inact + AMP C10H12N5O7P + asn1_tRNA_asn

41. Asn_RS_dim_RECYCL
   Asn_RS_dim_inact -> Asn_RS_dim

42. AsnS_RS_DIM
   2 AsnS_mono <-> Asn_RS_dim

43. Asn_RS_CHARG
   Asn_RS_dim + asn-L + ATP C10H12N5O13P3 + H2O -> Asn_RS_asn_amp + H+ + Diphosphate

44. TC_asn1
   EF-Tu.GTP + asn1_tRNA_asn -> EF-Tu.GTP.asn1-tRNA

45. tl_elo_b0023_1_rib1
   86 EF-G.GTP + 18 EF-Tu.GTP.ala1-tRNA + EF-Tu.GTP.ala2-tRNA + 7 EF-Tu.GTP.arg1-tRNA + 6 EF-Tu.GTP.asn1-tRNA + 2 EF-Tu.GTP.asp1-tRNA + 4 EF-Tu.GTP.gln1-tRNA + EF-Tu.GTP.gln2-tRNA + 3 EF-Tu.GTP.glu1-tRNA + 2 EF-Tu.GTP.gly1-tRNA + 3 EF-Tu.GTP.hisR-tRNA + 7 EF-Tu.GTP.ile1-tRNA + 3 EF-Tu.GTP.leu1-tRNA + 14 EF-Tu.GTP.lys1-tRNA + 3 EF-Tu.GTP.met1-tRNA + 2 EF-Tu.GTP.phe1-tRNA + EF-Tu.GTP.pro1-tRNA + 2 EF-Tu.GTP.ser2-tRNA + EF-Tu.GTP.serT-tRNA + EF-Tu.GTP.serV-tRNA + 2 EF-Tu.GTP.thr2-tRNA + EF-Tu.GTP.tyr1-tRNA + 2 EF-Tu.GTP.val1-tRNA + 430 mg2 + rib_ini_b0023_1 -> rib_70_elo1_b0023_1_cplx

46. tl_elo_b0023_1_rib2
   85 H2O + rib_70_elo1_b0023_1_cplx -> 85 EF-G.GDP + 85 EF-Tu.GDP + 17 ala1_tRNA + ala2_tRNA + 7 arg1_tRNA + 6 asn1_tRNA + 2 asp1_tRNA + fmet_tRNA + 4 gln1_tRNA + gln2_tRNA + 3 glu1_tRNA + 2 gly1_tRNA + 170 H+ + 3 hisR_tRNA + 7 ile1_tRNA + 3 leu1_tRNA + 14 lys1_tRNA + 3 met1_tRNA + 430 mg2 + 2 phe1_tRNA + 170 Phosphate + pro1_tRNA + rib_70_elo2_b0023_1_cplx + 2 ser2_tRNA + serT_tRNA + serV_tRNA + 2 thr2_tRNA + tyr1_tRNA + 2 val1_tRNA

47. fmet_tRNA_CHARGa
   Met_RS_2met_2amp + 2 fmet_tRNA -> Met_RS_dim_inact + 2 AMP C10H12N5O7P + 2 fmet_tRNA_met_1

48. Met_RS_dim_RECYCL
   Met_RS_dim_inact -> Met_RS_dim

49. MetG_RS_DIM
   2 MetG_mono <-> Met_RS_dim

50. Met_RS_CHARGa
   Met_RS_dim + 2 ATP C10H12N5O13P3 + 2 H2O + 2 met-L -> Met_RS_2met_2amp + 2 H+ + 2 Diphosphate

51. met1_tRNA_CHARG
   Met_RS_2met_2amp + 2 met1_tRNA -> Met_RS_dim_inact + 2 AMP C10H12N5O7P + 2 met1_tRNA_met

52. TC_met1
   EF-Tu.GTP + met1_tRNA_met -> EF-Tu.GTP.met1-tRNA

53. tl_elo_b0023_2_rib1
   172 EF-G.GTP + 36 EF-Tu.GTP.ala1-tRNA + 2 EF-Tu.GTP.ala2-tRNA + 14 EF-Tu.GTP.arg1-tRNA + 12 EF-Tu.GTP.asn1-tRNA + 4 EF-Tu.GTP.asp1-tRNA + 8 EF-Tu.GTP.gln1-tRNA + 2 EF-Tu.GTP.gln2-tRNA + 6 EF-Tu.GTP.glu1-tRNA + 4 EF-Tu.GTP.gly1-tRNA + 6 EF-Tu.GTP.hisR-tRNA + 14 EF-Tu.GTP.ile1-tRNA + 6 EF-Tu.GTP.leu1-tRNA + 28 EF-Tu.GTP.lys1-tRNA + 6 EF-Tu.GTP.met1-tRNA + 4 EF-Tu.GTP.phe1-tRNA + 2 EF-Tu.GTP.pro1-tRNA + 4 EF-Tu.GTP.ser2-tRNA + 2 EF-Tu.GTP.serT-tRNA + 2 EF-Tu.GTP.serV-tRNA + 4 EF-Tu.GTP.thr2-tRNA + 2 EF-Tu.GTP.tyr1-tRNA + 4 EF-Tu.GTP.val1-tRNA + 860 mg2 + rib_ini_b0023_2 -> rib_70_elo1_b0023_2_cplx

54. tl_elo_b0023_2_rib2
   170 H2O + rib_70_elo1_b0023_2_cplx -> 170 EF-G.GDP + 170 EF-Tu.GDP + 34 ala1_tRNA + 2 ala2_tRNA + 14 arg1_tRNA + 12 asn1_tRNA + 4 asp1_tRNA + 2 fmet_tRNA + 8 gln1_tRNA + 2 gln2_tRNA + 6 glu1_tRNA + 4 gly1_tRNA + 340 H+ + 6 hisR_tRNA + 14 ile1_tRNA + 6 leu1_tRNA + 28 lys1_tRNA + 6 met1_tRNA + 860 mg2 + 4 phe1_tRNA + 340 Phosphate + 2 pro1_tRNA + rib_70_elo2_b0023_2_cplx + 4 ser2_tRNA + 2 serT_tRNA + 2 serV_tRNA + 4 thr2_tRNA + 2 tyr1_tRNA + 4 val1_tRNA

55. fmet_tRNA_CHARGb
   Met_RS_met_amp + fmet_tRNA -> Met_RS_dim_inact + AMP C10H12N5O7P + fmet_tRNA_met_1

56. fmet_tRNA_TF_1
   10fthf + Fmt_mono + fmet_tRNA_met_1 -> Fmt_fmet_tRNA_met_1_cplx

57. fmet_tRNA_TF_2
   Fmt_fmet_tRNA_met_1_cplx -> Fmt_mono_inact + fmet_tRNA_met + H+ + thf

58. Fmt_mono_RECYCL
   Fmt_mono_inact -> Fmt_mono

59. tl_ini_b0014_18_rib
   b0014_mRNA_1 + 18 fmet_tRNA_met + 18 H2O + 18 rib_30_ini + 18 rib_50 -> 18 IF1_inact + 18 IF2-GDP + 18 IF3_inact + 18 H+ + 18 Phosphate + rib_ini_b0014_18

60. IF1_RECYCL
   IF1_inact -> IF1

61. Rib_70_DISS
   IF1 + IF3 + rib_70 -> rib_30_IF1_IF3 + rib_50_inact

62. Rib_30_ini_FORM
   IF2-GTP + rib_30_IF1_IF3 -> rib_30_ini_inact

63. rib_30_ini_RECYCL
   rib_30_ini_inact -> rib_30_ini

64. tl_ini_b0014_1_rib
   b0014_mRNA_1 + fmet_tRNA_met + H2O + rib_30_ini + rib_50 -> IF1_inact + IF2-GDP + IF3_inact + H+ + Phosphate + rib_ini_b0014_1

65. IF2_RECHARG
   IF2-GDP + GTP C10H12N5O14P3 -> IF2-GTP + GDP C10H12N5O11P2

66. IF3_RECYCL
   IF3_inact -> IF3

67. tl_ini_b0014_37_rib
   b0014_mRNA_1 + 37 fmet_tRNA_met + 37 H2O + 37 rib_30_ini + 37 rib_50 -> 37 IF1_inact + 37 IF2-GDP + 37 IF3_inact + 37 H+ + 37 Phosphate + rib_ini_b0014_37

68. tl_ini_b0015_11_rib
   b0015_mRNA_1 + 11 fmet_tRNA_met + 11 H2O + 11 rib_30_ini + 11 rib_50 -> 11 IF1_inact + 11 IF2-GDP + 11 IF3_inact + 11 H+ + 11 Phosphate + rib_ini_b0015_11

69. tl_ini_b0015_1_rib
   b0015_mRNA_1 + fmet_tRNA_met + H2O + rib_30_ini + rib_50 -> IF1_inact + IF2-GDP + IF3_inact + H+ + Phosphate + rib_ini_b0015_1

70. tl_ini_b0015_22_rib
   b0015_mRNA_1 + 22 fmet_tRNA_met + 22 H2O + 22 rib_30_ini + 22 rib_50 -> 22 IF1_inact + 22 IF2-GDP + 22 IF3_inact + 22 H+ + 22 Phosphate + rib_ini_b0015_22

71. tl_ini_b0023_1_rib
   b0023_mRNA_1 + fmet_tRNA_met + H2O + rib_30_ini + rib_50 -> IF1_inact + IF2-GDP + IF3_inact + H+ + Phosphate + rib_ini_b0023_1

72. tl_ini_b0023_2_rib
   b0023_mRNA_1 + 2 fmet_tRNA_met + 2 H2O + 2 rib_30_ini + 2 rib_50 -> 2 IF1_inact + 2 IF2-GDP + 2 IF3_inact + 2 H+ + 2 Phosphate + rib_ini_b0023_2

73. tl_ini_b0023_5_rib
   b0023_mRNA_1 + 5 fmet_tRNA_met + 5 H2O + 5 rib_30_ini + 5 rib_50 -> 5 IF1_inact + 5 IF2-GDP + 5 IF3_inact + 5 H+ + 5 Phosphate + rib_ini_b0023_5

74. tl_elo_b0023_5_rib1
   430 EF-G.GTP + 90 EF-Tu.GTP.ala1-tRNA + 5 EF-Tu.GTP.ala2-tRNA + 35 EF-Tu.GTP.arg1-tRNA + 30 EF-Tu.GTP.asn1-tRNA + 10 EF-Tu.GTP.asp1-tRNA + 20 EF-Tu.GTP.gln1-tRNA + 5 EF-Tu.GTP.gln2-tRNA + 15 EF-Tu.GTP.glu1-tRNA + 10 EF-Tu.GTP.gly1-tRNA + 15 EF-Tu.GTP.hisR-tRNA + 35 EF-Tu.GTP.ile1-tRNA + 15 EF-Tu.GTP.leu1-tRNA + 70 EF-Tu.GTP.lys1-tRNA + 15 EF-Tu.GTP.met1-tRNA + 10 EF-Tu.GTP.phe1-tRNA + 5 EF-Tu.GTP.pro1-tRNA + 10 EF-Tu.GTP.ser2-tRNA + 5 EF-Tu.GTP.serT-tRNA + 5 EF-Tu.GTP.serV-tRNA + 10 EF-Tu.GTP.thr2-tRNA + 5 EF-Tu.GTP.tyr1-tRNA + 10 EF-Tu.GTP.val1-tRNA + 2150 mg2 + rib_ini_b0023_5 -> rib_70_elo1_b0023_5_cplx

75. tl_elo_b0023_5_rib2
   425 H2O + rib_70_elo1_b0023_5_cplx -> 425 EF-G.GDP + 425 EF-Tu.GDP + 85 ala1_tRNA + 5 ala2_tRNA + 35 arg1_tRNA + 30 asn1_tRNA + 10 asp1_tRNA + 5 fmet_tRNA + 20 gln1_tRNA + 5 gln2_tRNA + 15 glu1_tRNA + 10 gly1_tRNA + 850 H+ + 15 hisR_tRNA + 35 ile1_tRNA + 15 leu1_tRNA + 70 lys1_tRNA + 15 met1_tRNA + 2150 mg2 + 10 phe1_tRNA + 850 Phosphate + 5 pro1_tRNA + rib_70_elo2_b0023_5_cplx + 10 ser2_tRNA + 5 serT_tRNA + 5 serV_tRNA + 10 thr2_tRNA + 5 tyr1_tRNA + 10 val1_tRNA

76. gln1_tRNA_CHARG
   Gln_RS_gln_amp + gln1_tRNA -> GlnS_mono_inact + AMP C10H12N5O7P + gln1_tRNA_gln

77. GlnS_mono_RECYCL
   GlnS_mono_inact -> GlnS_mono

78. Gln_RS_CHARG
   GlnS_mono + ATP C10H12N5O13P3 + gln-L + H2O -> Gln_RS_gln_amp + H+ + Diphosphate

79. gln2_tRNA_CHARG
   Gln_RS_gln_amp + gln2_tRNA -> GlnS_mono_inact + AMP C10H12N5O7P + gln2_tRNA_gln

80. TC_gln2
   EF-Tu.GTP + gln2_tRNA_gln -> EF-Tu.GTP.gln2-tRNA

81. tl_elo_b0025_18_rib1
   5616 EF-G.GTP + 360 EF-Tu.GTP.ala1-tRNA + 144 EF-Tu.GTP.ala2-tRNA + 450 EF-Tu.GTP.arg1-tRNA + 18 EF-Tu.GTP.argU-tRNA + 18 EF-Tu.GTP.argW-tRNA + 36 EF-Tu.GTP.argX-tRNA + 144 EF-Tu.GTP.asn1-tRNA + 288 EF-Tu.GTP.asp1-tRNA + 72 EF-Tu.GTP.cysT-tRNA + 180 EF-Tu.GTP.gln1-tRNA + 90 EF-Tu.GTP.gln2-tRNA + 342 EF-Tu.GTP.glu1-tRNA + 378 EF-Tu.GTP.gly1-tRNA + 18 EF-Tu.GTP.glyT-tRNA + 126 EF-Tu.GTP.glyU-tRNA + 144 EF-Tu.GTP.hisR-tRNA + 144 EF-Tu.GTP.ile1-tRNA + 90 EF-Tu.GTP.ile2-tRNA + 342 EF-Tu.GTP.leu1-tRNA + 72 EF-Tu.GTP.leu2-tRNA + 144 EF-Tu.GTP.leuU-tRNA + 18 EF-Tu.GTP.leuW-tRNA + 180 EF-Tu.GTP.leuZ-tRNA + 234 EF-Tu.GTP.lys1-tRNA + 72 EF-Tu.GTP.met1-tRNA + 306 EF-Tu.GTP.phe1-tRNA + 162 EF-Tu.GTP.pro1-tRNA + 18 EF-Tu.GTP.pro2-tRNA + 18 EF-Tu.GTP.proL-tRNA + 36 EF-Tu.GTP.proM-tRNA + 36 EF-Tu.GTP.ser1-tRNA + 18 EF-Tu.GTP.ser3-tRNA + 108 EF-Tu.GTP.serV-tRNA + 108 EF-Tu.GTP.thr1-tRNA + 54 EF-Tu.GTP.thr2-tRNA + 54 EF-Tu.GTP.thr3-tRNA + 36 EF-Tu.GTP.thrU-tRNA + 90 EF-Tu.GTP.tyr1-tRNA + 360 EF-Tu.GTP.val1-tRNA + 18 EF-Tu.GTP.val2-tRNA + 90 EF-Tu.GTP.val3-tRNA + 28080 mg2 + rib_ini_b0025_18 -> rib_70_elo1_b0025_18_cplx

82. tl_elo_b0025_18_rib2
   5598 H2O + rib_70_elo1_b0025_18_cplx -> 5598 EF-G.GDP + 5598 EF-Tu.GDP + 342 ala1_tRNA + 144 ala2_tRNA + 450 arg1_tRNA + 18 argU_tRNA + 18 argW_tRNA + 36 argX_tRNA + 144 asn1_tRNA + 288 asp1_tRNA + 72 cysT_tRNA + 18 fmet_tRNA + 180 gln1_tRNA + 90 gln2_tRNA + 342 glu1_tRNA + 378 gly1_tRNA + 18 glyT_tRNA + 126 glyU_tRNA + 11196 H+ + 144 hisR_tRNA + 144 ile1_tRNA + 90 ile2_tRNA + 342 leu1_tRNA + 72 leu2_tRNA + 144 leuU_tRNA + 18 leuW_tRNA + 180 leuZ_tRNA + 234 lys1_tRNA + 72 met1_tRNA + 28080 mg2 + 306 phe1_tRNA + 11196 Phosphate + 162 pro1_tRNA + 18 pro2_tRNA + 18 proL_tRNA + 36 proM_tRNA + rib_70_elo2_b0025_18_cplx + 36 ser1_tRNA + 18 ser3_tRNA + 108 serV_tRNA + 108 thr1_tRNA + 54 thr2_tRNA + 54 thr3_tRNA + 36 thrU_tRNA + 90 tyr1_tRNA + 360 val1_tRNA + 18 val2_tRNA + 90 val3_tRNA

83. argX_tRNA_CHARG
   Arg_RS_arg_amp + argX_tRNA -> ArgS_mono_inact + AMP C10H12N5O7P + argX_tRNA_arg

84. TC_argX
   EF-Tu.GTP + argX_tRNA_arg -> EF-Tu.GTP.argX-tRNA

85. tl_elo_b0025_1_rib1
   312 EF-G.GTP + 20 EF-Tu.GTP.ala1-tRNA + 8 EF-Tu.GTP.ala2-tRNA + 25 EF-Tu.GTP.arg1-tRNA + EF-Tu.GTP.argU-tRNA + EF-Tu.GTP.argW-tRNA + 2 EF-Tu.GTP.argX-tRNA + 8 EF-Tu.GTP.asn1-tRNA + 16 EF-Tu.GTP.asp1-tRNA + 4 EF-Tu.GTP.cysT-tRNA + 10 EF-Tu.GTP.gln1-tRNA + 5 EF-Tu.GTP.gln2-tRNA + 19 EF-Tu.GTP.glu1-tRNA + 21 EF-Tu.GTP.gly1-tRNA + EF-Tu.GTP.glyT-tRNA + 7 EF-Tu.GTP.glyU-tRNA + 8 EF-Tu.GTP.hisR-tRNA + 8 EF-Tu.GTP.ile1-tRNA + 5 EF-Tu.GTP.ile2-tRNA + 19 EF-Tu.GTP.leu1-tRNA + 4 EF-Tu.GTP.leu2-tRNA + 8 EF-Tu.GTP.leuU-tRNA + EF-Tu.GTP.leuW-tRNA + 10 EF-Tu.GTP.leuZ-tRNA + 13 EF-Tu.GTP.lys1-tRNA + 4 EF-Tu.GTP.met1-tRNA + 17 EF-Tu.GTP.phe1-tRNA + 9 EF-Tu.GTP.pro1-tRNA + EF-Tu.GTP.pro2-tRNA + EF-Tu.GTP.proL-tRNA + 2 EF-Tu.GTP.proM-tRNA + 2 EF-Tu.GTP.ser1-tRNA + EF-Tu.GTP.ser3-tRNA + 6 EF-Tu.GTP.serV-tRNA + 6 EF-Tu.GTP.thr1-tRNA + 3 EF-Tu.GTP.thr2-tRNA + 3 EF-Tu.GTP.thr3-tRNA + 2 EF-Tu.GTP.thrU-tRNA + 5 EF-Tu.GTP.tyr1-tRNA + 20 EF-Tu.GTP.val1-tRNA + EF-Tu.GTP.val2-tRNA + 5 EF-Tu.GTP.val3-tRNA + 1560 mg2 + rib_ini_b0025_1 -> rib_70_elo1_b0025_1_cplx

86. tl_elo_b0025_1_rib2
   311 H2O + rib_70_elo1_b0025_1_cplx -> 311 EF-G.GDP + 311 EF-Tu.GDP + 19 ala1_tRNA + 8 ala2_tRNA + 25 arg1_tRNA + argU_tRNA + argW_tRNA + 2 argX_tRNA + 8 asn1_tRNA + 16 asp1_tRNA + 4 cysT_tRNA + fmet_tRNA + 10 gln1_tRNA + 5 gln2_tRNA + 19 glu1_tRNA + 21 gly1_tRNA + glyT_tRNA + 7 glyU_tRNA + 622 H+ + 8 hisR_tRNA + 8 ile1_tRNA + 5 ile2_tRNA + 19 leu1_tRNA + 4 leu2_tRNA + 8 leuU_tRNA + leuW_tRNA + 10 leuZ_tRNA + 13 lys1_tRNA + 4 met1_tRNA + 1560 mg2 + 17 phe1_tRNA + 622 Phosphate + 9 pro1_tRNA + pro2_tRNA + proL_tRNA + 2 proM_tRNA + rib_70_elo2_b0025_1_cplx + 2 ser1_tRNA + ser3_tRNA + 6 serV_tRNA + 6 thr1_tRNA + 3 thr2_tRNA + 3 thr3_tRNA + 2 thrU_tRNA + 5 tyr1_tRNA + 20 val1_tRNA + val2_tRNA + 5 val3_tRNA

87. cysT_tRNA_CHARG
   Cys_RS_cys_amp + cysT_tRNA -> CysS_mono_inact + AMP C10H12N5O7P + cysT_tRNA_cys

88. CysS_mono_RECYCL
   CysS_mono_inact -> CysS_mono

89. Cys_RS_CHARG
   CysS_mono + ATP C10H12N5O13P3 + cys-L + H2O -> Cys_RS_cys_amp + H+ + Diphosphate

90. TC_cysT
   EF-Tu.GTP + cysT_tRNA_cys -> EF-Tu.GTP.cysT-tRNA

91. tl_elo_b0025_9_rib1
   2808 EF-G.GTP + 180 EF-Tu.GTP.ala1-tRNA + 72 EF-Tu.GTP.ala2-tRNA + 225 EF-Tu.GTP.arg1-tRNA + 9 EF-Tu.GTP.argU-tRNA + 9 EF-Tu.GTP.argW-tRNA + 18 EF-Tu.GTP.argX-tRNA + 72 EF-Tu.GTP.asn1-tRNA + 144 EF-Tu.GTP.asp1-tRNA + 36 EF-Tu.GTP.cysT-tRNA + 90 EF-Tu.GTP.gln1-tRNA + 45 EF-Tu.GTP.gln2-tRNA + 171 EF-Tu.GTP.glu1-tRNA + 189 EF-Tu.GTP.gly1-tRNA + 9 EF-Tu.GTP.glyT-tRNA + 63 EF-Tu.GTP.glyU-tRNA + 72 EF-Tu.GTP.hisR-tRNA + 72 EF-Tu.GTP.ile1-tRNA + 45 EF-Tu.GTP.ile2-tRNA + 171 EF-Tu.GTP.leu1-tRNA + 36 EF-Tu.GTP.leu2-tRNA + 72 EF-Tu.GTP.leuU-tRNA + 9 EF-Tu.GTP.leuW-tRNA + 90 EF-Tu.GTP.leuZ-tRNA + 117 EF-Tu.GTP.lys1-tRNA + 36 EF-Tu.GTP.met1-tRNA + 153 EF-Tu.GTP.phe1-tRNA + 81 EF-Tu.GTP.pro1-tRNA + 9 EF-Tu.GTP.pro2-tRNA + 9 EF-Tu.GTP.proL-tRNA + 18 EF-Tu.GTP.proM-tRNA + 18 EF-Tu.GTP.ser1-tRNA + 9 EF-Tu.GTP.ser3-tRNA + 54 EF-Tu.GTP.serV-tRNA + 54 EF-Tu.GTP.thr1-tRNA + 27 EF-Tu.GTP.thr2-tRNA + 27 EF-Tu.GTP.thr3-tRNA + 18 EF-Tu.GTP.thrU-tRNA + 45 EF-Tu.GTP.tyr1-tRNA + 180 EF-Tu.GTP.val1-tRNA + 9 EF-Tu.GTP.val2-tRNA + 45 EF-Tu.GTP.val3-tRNA + 14040 mg2 + rib_ini_b0025_9 -> rib_70_elo1_b0025_9_cplx

92. tl_elo_b0025_9_rib2
   2799 H2O + rib_70_elo1_b0025_9_cplx -> 2799 EF-G.GDP + 2799 EF-Tu.GDP + 171 ala1_tRNA + 72 ala2_tRNA + 225 arg1_tRNA + 9 argU_tRNA + 9 argW_tRNA + 18 argX_tRNA + 72 asn1_tRNA + 144 asp1_tRNA + 36 cysT_tRNA + 9 fmet_tRNA + 90 gln1_tRNA + 45 gln2_tRNA + 171 glu1_tRNA + 189 gly1_tRNA + 9 glyT_tRNA + 63 glyU_tRNA + 5598 H+ + 72 hisR_tRNA + 72 ile1_tRNA + 45 ile2_tRNA + 171 leu1_tRNA + 36 leu2_tRNA + 72 leuU_tRNA + 9 leuW_tRNA + 90 leuZ_tRNA + 117 lys1_tRNA + 36 met1_tRNA + 14040 mg2 + 153 phe1_tRNA + 5598 Phosphate + 81 pro1_tRNA + 9 pro2_tRNA + 9 proL_tRNA + 18 proM_tRNA + rib_70_elo2_b0025_9_cplx + 18 ser1_tRNA + 9 ser3_tRNA + 54 serV_tRNA + 54 thr1_tRNA + 27 thr2_tRNA + 27 thr3_tRNA + 18 thrU_tRNA + 45 tyr1_tRNA + 180 val1_tRNA + 9 val2_tRNA + 45 val3_tRNA

93. glu1_tRNA_CHARG
   Glu_RS_glu_amp + glu1_tRNA -> GltX_mono_inact + AMP C10H12N5O7P + glu1_tRNA_glu

94. GltX_mono_RECYCL
   GltX_mono_inact -> GltX_mono

95. Glu_RS_CHARG
   GltX_mono + ATP C10H12N5O13P3 + glu-L + H2O -> Glu_RS_glu_amp + H+ + Diphosphate

96. TC_glu1
   EF-Tu.GTP + glu1_tRNA_glu -> EF-Tu.GTP.glu1-tRNA

97. tl_elo_b0026_1_rib1
   937 EF-G.GTP + 73 EF-Tu.GTP.ala1-tRNA + 19 EF-Tu.GTP.ala2-tRNA + 46 EF-Tu.GTP.arg1-tRNA + 21 EF-Tu.GTP.asn1-tRNA + 71 EF-Tu.GTP.asp1-tRNA + 14 EF-Tu.GTP.cysT-tRNA + 27 EF-Tu.GTP.gln1-tRNA + 4 EF-Tu.GTP.gln2-tRNA + 58 EF-Tu.GTP.glu1-tRNA + 70 EF-Tu.GTP.gly1-tRNA + 2 EF-Tu.GTP.glyT-tRNA + 3 EF-Tu.GTP.glyU-tRNA + 25 EF-Tu.GTP.hisR-tRNA + 46 EF-Tu.GTP.ile1-tRNA + 56 EF-Tu.GTP.leu1-tRNA + 6 EF-Tu.GTP.leu2-tRNA + 12 EF-Tu.GTP.leuU-tRNA + 2 EF-Tu.GTP.leuW-tRNA + EF-Tu.GTP.leuZ-tRNA + 61 EF-Tu.GTP.lys1-tRNA + 23 EF-Tu.GTP.met1-tRNA + 31 EF-Tu.GTP.phe1-tRNA + 28 EF-Tu.GTP.pro1-tRNA + 7 EF-Tu.GTP.pro2-tRNA + EF-Tu.GTP.proL-tRNA + 6 EF-Tu.GTP.proM-tRNA + 12 EF-Tu.GTP.ser1-tRNA + 10 EF-Tu.GTP.ser2-tRNA + 8 EF-Tu.GTP.ser3-tRNA + 4 EF-Tu.GTP.serT-tRNA + 13 EF-Tu.GTP.serV-tRNA + 32 EF-Tu.GTP.thr1-tRNA + 7 EF-Tu.GTP.thr2-tRNA + 6 EF-Tu.GTP.thr3-tRNA + 2 EF-Tu.GTP.thrU-tRNA + 23 EF-Tu.GTP.trpT-tRNA + 33 EF-Tu.GTP.tyr1-tRNA + 39 EF-Tu.GTP.val1-tRNA + 13 EF-Tu.GTP.val2-tRNA + 22 EF-Tu.GTP.val3-tRNA + 4685 mg2 + rib_ini_b0026_1 -> rib_70_elo1_b0026_1_cplx

98. tl_elo_b0026_1_rib2
   936 H2O + rib_70_elo1_b0026_1_cplx -> 936 EF-G.GDP + 936 EF-Tu.GDP + 73 ala1_tRNA + 18 ala2_tRNA + 46 arg1_tRNA + 21 asn1_tRNA + 71 asp1_tRNA + 14 cysT_tRNA + fmet_tRNA + 27 gln1_tRNA + 4 gln2_tRNA + 58 glu1_tRNA + 70 gly1_tRNA + 2 glyT_tRNA + 3 glyU_tRNA + 1872 H+ + 25 hisR_tRNA + 46 ile1_tRNA + 56 leu1_tRNA + 6 leu2_tRNA + 12 leuU_tRNA + 2 leuW_tRNA + leuZ_tRNA + 61 lys1_tRNA + 23 met1_tRNA + 4685 mg2 + 31 phe1_tRNA + 1872 Phosphate + 28 pro1_tRNA + 7 pro2_tRNA + proL_tRNA + 6 proM_tRNA + rib_70_elo2_b0026_1_cplx + 12 ser1_tRNA + 10 ser2_tRNA + 8 ser3_tRNA + 4 serT_tRNA + 13 serV_tRNA + 32 thr1_tRNA + 7 thr2_tRNA + 6 thr3_tRNA + 2 thrU_tRNA + 23 trpT_tRNA + 33 tyr1_tRNA + 39 val1_tRNA + 13 val2_tRNA + 22 val3_tRNA

99. gly1_tRNA_CHARGa
   Gly_RS_2gly_2amp + 2 gly1_tRNA -> Gly_RS_tetra_inact + 2 AMP C10H12N5O7P + 2 gly1_tRNA_gly

100. Gly_RS_tetra_RECYCL
   Gly_RS_tetra_inact -> Gly_RS_tetra

101. GlySQ_RS_TETRA
   2 GlyQ_mono + 2 GlyS_mono <-> Gly_RS_tetra

102. Gly_RS_CHARGa
   Gly_RS_tetra + 2 ATP C10H12N5O13P3 + 2 gly + 2 H2O -> Gly_RS_2gly_2amp + 2 H+ + 2 Diphosphate

103. glyT_tRNA_CHARGa
   Gly_RS_2gly_2amp + 2 glyT_tRNA -> Gly_RS_tetra_inact + 2 AMP C10H12N5O7P + 2 glyT_tRNA_gly

104. TC_glyT
   EF-Tu.GTP + glyT_tRNA_gly -> EF-Tu.GTP.glyT-tRNA

105. tl_elo_b0026_27_rib1
   25299 EF-G.GTP + 1971 EF-Tu.GTP.ala1-tRNA + 513 EF-Tu.GTP.ala2-tRNA + 1242 EF-Tu.GTP.arg1-tRNA + 567 EF-Tu.GTP.asn1-tRNA + 1917 EF-Tu.GTP.asp1-tRNA + 378 EF-Tu.GTP.cysT-tRNA + 729 EF-Tu.GTP.gln1-tRNA + 108 EF-Tu.GTP.gln2-tRNA + 1566 EF-Tu.GTP.glu1-tRNA + 1890 EF-Tu.GTP.gly1-tRNA + 54 EF-Tu.GTP.glyT-tRNA + 81 EF-Tu.GTP.glyU-tRNA + 675 EF-Tu.GTP.hisR-tRNA + 1242 EF-Tu.GTP.ile1-tRNA + 1512 EF-Tu.GTP.leu1-tRNA + 162 EF-Tu.GTP.leu2-tRNA + 324 EF-Tu.GTP.leuU-tRNA + 54 EF-Tu.GTP.leuW-tRNA + 27 EF-Tu.GTP.leuZ-tRNA + 1647 EF-Tu.GTP.lys1-tRNA + 621 EF-Tu.GTP.met1-tRNA + 837 EF-Tu.GTP.phe1-tRNA + 756 EF-Tu.GTP.pro1-tRNA + 189 EF-Tu.GTP.pro2-tRNA + 27 EF-Tu.GTP.proL-tRNA + 162 EF-Tu.GTP.proM-tRNA + 324 EF-Tu.GTP.ser1-tRNA + 270 EF-Tu.GTP.ser2-tRNA + 216 EF-Tu.GTP.ser3-tRNA + 108 EF-Tu.GTP.serT-tRNA + 351 EF-Tu.GTP.serV-tRNA + 864 EF-Tu.GTP.thr1-tRNA + 189 EF-Tu.GTP.thr2-tRNA + 162 EF-Tu.GTP.thr3-tRNA + 54 EF-Tu.GTP.thrU-tRNA + 621 EF-Tu.GTP.trpT-tRNA + 891 EF-Tu.GTP.tyr1-tRNA + 1053 EF-Tu.GTP.val1-tRNA + 351 EF-Tu.GTP.val2-tRNA + 594 EF-Tu.GTP.val3-tRNA + 126495 mg2 + rib_ini_b0026_27 -> rib_70_elo1_b0026_27_cplx

106. tl_elo_b0026_27_rib2
   25272 H2O + rib_70_elo1_b0026_27_cplx -> 25272 EF-G.GDP + 25272 EF-Tu.GDP + 1971 ala1_tRNA + 486 ala2_tRNA + 1242 arg1_tRNA + 567 asn1_tRNA + 1917 asp1_tRNA + 378 cysT_tRNA + 27 fmet_tRNA + 729 gln1_tRNA + 108 gln2_tRNA + 1566 glu1_tRNA + 1890 gly1_tRNA + 54 glyT_tRNA + 81 glyU_tRNA + 50544 H+ + 675 hisR_tRNA + 1242 ile1_tRNA + 1512 leu1_tRNA + 162 leu2_tRNA + 324 leuU_tRNA + 54 leuW_tRNA + 27 leuZ_tRNA + 1647 lys1_tRNA + 621 met1_tRNA + 126495 mg2 + 837 phe1_tRNA + 50544 Phosphate + 756 pro1_tRNA + 189 pro2_tRNA + 27 proL_tRNA + 162 proM_tRNA + rib_70_elo2_b0026_27_cplx + 324 ser1_tRNA + 270 ser2_tRNA + 216 ser3_tRNA + 108 serT_tRNA + 351 serV_tRNA + 864 thr1_tRNA + 189 thr2_tRNA + 162 thr3_tRNA + 54 thrU_tRNA + 621 trpT_tRNA + 891 tyr1_tRNA + 1053 val1_tRNA + 351 val2_tRNA + 594 val3_tRNA

107. gly1_tRNA_CHARGb
   Gly_RS_gly_amp + gly1_tRNA -> Gly_RS_tetra_inact + AMP C10H12N5O7P + gly1_tRNA_gly

108. TC_gly1
   EF-Tu.GTP + gly1_tRNA_gly -> EF-Tu.GTP.gly1-tRNA

109. tl_elo_b0026_55_rib1
   51535 EF-G.GTP + 4015 EF-Tu.GTP.ala1-tRNA + 1045 EF-Tu.GTP.ala2-tRNA + 2530 EF-Tu.GTP.arg1-tRNA + 1155 EF-Tu.GTP.asn1-tRNA + 3905 EF-Tu.GTP.asp1-tRNA + 770 EF-Tu.GTP.cysT-tRNA + 1485 EF-Tu.GTP.gln1-tRNA + 220 EF-Tu.GTP.gln2-tRNA + 3190 EF-Tu.GTP.glu1-tRNA + 3850 EF-Tu.GTP.gly1-tRNA + 110 EF-Tu.GTP.glyT-tRNA + 165 EF-Tu.GTP.glyU-tRNA + 1375 EF-Tu.GTP.hisR-tRNA + 2530 EF-Tu.GTP.ile1-tRNA + 3080 EF-Tu.GTP.leu1-tRNA + 330 EF-Tu.GTP.leu2-tRNA + 660 EF-Tu.GTP.leuU-tRNA + 110 EF-Tu.GTP.leuW-tRNA + 55 EF-Tu.GTP.leuZ-tRNA + 3355 EF-Tu.GTP.lys1-tRNA + 1265 EF-Tu.GTP.met1-tRNA + 1705 EF-Tu.GTP.phe1-tRNA + 1540 EF-Tu.GTP.pro1-tRNA + 385 EF-Tu.GTP.pro2-tRNA + 55 EF-Tu.GTP.proL-tRNA + 330 EF-Tu.GTP.proM-tRNA + 660 EF-Tu.GTP.ser1-tRNA + 550 EF-Tu.GTP.ser2-tRNA + 440 EF-Tu.GTP.ser3-tRNA + 220 EF-Tu.GTP.serT-tRNA + 715 EF-Tu.GTP.serV-tRNA + 1760 EF-Tu.GTP.thr1-tRNA + 385 EF-Tu.GTP.thr2-tRNA + 330 EF-Tu.GTP.thr3-tRNA + 110 EF-Tu.GTP.thrU-tRNA + 1265 EF-Tu.GTP.trpT-tRNA + 1815 EF-Tu.GTP.tyr1-tRNA + 2145 EF-Tu.GTP.val1-tRNA + 715 EF-Tu.GTP.val2-tRNA + 1210 EF-Tu.GTP.val3-tRNA + 257675 mg2 + rib_ini_b0026_55 -> rib_70_elo1_b0026_55_cplx

110. tl_elo_b0026_55_rib2
   51480 H2O + rib_70_elo1_b0026_55_cplx -> 51480 EF-G.GDP + 51480 EF-Tu.GDP + 4015 ala1_tRNA + 990 ala2_tRNA + 2530 arg1_tRNA + 1155 asn1_tRNA + 3905 asp1_tRNA + 770 cysT_tRNA + 55 fmet_tRNA + 1485 gln1_tRNA + 220 gln2_tRNA + 3190 glu1_tRNA + 3850 gly1_tRNA + 110 glyT_tRNA + 165 glyU_tRNA + 102960 H+ + 1375 hisR_tRNA + 2530 ile1_tRNA + 3080 leu1_tRNA + 330 leu2_tRNA + 660 leuU_tRNA + 110 leuW_tRNA + 55 leuZ_tRNA + 3355 lys1_tRNA + 1265 met1_tRNA + 257675 mg2 + 1705 phe1_tRNA + 102960 Phosphate + 1540 pro1_tRNA + 385 pro2_tRNA + 55 proL_tRNA + 330 proM_tRNA + rib_70_elo2_b0026_55_cplx + 660 ser1_tRNA + 550 ser2_tRNA + 440 ser3_tRNA + 220 serT_tRNA + 715 serV_tRNA + 1760 thr1_tRNA + 385 thr2_tRNA + 330 thr3_tRNA + 110 thrU_tRNA + 1265 trpT_tRNA + 1815 tyr1_tRNA + 2145 val1_tRNA + 715 val2_tRNA + 1210 val3_tRNA

111. glyT_tRNA_CHARGb
   Gly_RS_gly_amp + glyT_tRNA -> Gly_RS_tetra_inact + AMP C10H12N5O7P + glyT_tRNA_gly

112. glyU_tRNA_CHARGa
   Gly_RS_2gly_2amp + 2 glyU_tRNA -> Gly_RS_tetra_inact + 2 AMP C10H12N5O7P + 2 glyU_tRNA_gly

113. TC_glyU
   EF-Tu.GTP + glyU_tRNA_gly -> EF-Tu.GTP.glyU-tRNA

114. tl_elo_b0027_1_rib1
   163 EF-G.GTP + 12 EF-Tu.GTP.ala1-tRNA + 6 EF-Tu.GTP.ala2-tRNA + 5 EF-Tu.GTP.arg1-tRNA + EF-Tu.GTP.argU-tRNA + 7 EF-Tu.GTP.asn1-tRNA + 8 EF-Tu.GTP.asp1-tRNA + 2 EF-Tu.GTP.cysT-tRNA + 3 EF-Tu.GTP.gln1-tRNA + 2 EF-Tu.GTP.gln2-tRNA + EF-Tu.GTP.glu1-tRNA + 13 EF-Tu.GTP.gly1-tRNA + 2 EF-Tu.GTP.glyU-tRNA + 3 EF-Tu.GTP.hisR-tRNA + 14 EF-Tu.GTP.ile1-tRNA + 15 EF-Tu.GTP.leu1-tRNA + EF-Tu.GTP.leu2-tRNA + 4 EF-Tu.GTP.leuU-tRNA + 2 EF-Tu.GTP.leuW-tRNA + 5 EF-Tu.GTP.lys1-tRNA + 3 EF-Tu.GTP.met1-tRNA + 12 EF-Tu.GTP.phe1-tRNA + 2 EF-Tu.GTP.pro1-tRNA + EF-Tu.GTP.pro2-tRNA + EF-Tu.GTP.ser2-tRNA + 3 EF-Tu.GTP.ser3-tRNA + EF-Tu.GTP.serT-tRNA + 5 EF-Tu.GTP.serV-tRNA + EF-Tu.GTP.thr1-tRNA + EF-Tu.GTP.thr2-tRNA + 2 EF-Tu.GTP.thr3-tRNA + EF-Tu.GTP.thrU-tRNA + 6 EF-Tu.GTP.trpT-tRNA + 6 EF-Tu.GTP.tyr1-tRNA + 6 EF-Tu.GTP.val1-tRNA + 5 EF-Tu.GTP.val2-tRNA + EF-Tu.GTP.val3-tRNA + 815 mg2 + rib_ini_b0027_1 -> rib_70_elo1_b0027_1_cplx

115. tl_elo_b0027_1_rib2
   162 H2O + rib_70_elo1_b0027_1_cplx -> 162 EF-G.GDP + 162 EF-Tu.GDP + 12 ala1_tRNA + 6 ala2_tRNA + 5 arg1_tRNA + argU_tRNA + 7 asn1_tRNA + 8 asp1_tRNA + 2 cysT_tRNA + fmet_tRNA + 3 gln1_tRNA + gln2_tRNA + glu1_tRNA + 13 gly1_tRNA + 2 glyU_tRNA + 324 H+ + 3 hisR_tRNA + 14 ile1_tRNA + 15 leu1_tRNA + leu2_tRNA + 4 leuU_tRNA + 2 leuW_tRNA + 5 lys1_tRNA + 3 met1_tRNA + 815 mg2 + 12 phe1_tRNA + 324 Phosphate + 2 pro1_tRNA + pro2_tRNA + rib_70_elo2_b0027_1_cplx + ser2_tRNA + 3 ser3_tRNA + serT_tRNA + 5 serV_tRNA + thr1_tRNA + thr2_tRNA + 2 thr3_tRNA + thrU_tRNA + 6 trpT_tRNA + 6 tyr1_tRNA + 6 val1_tRNA + 5 val2_tRNA + val3_tRNA

116. glyU_tRNA_CHARGb
   Gly_RS_gly_amp + glyU_tRNA -> Gly_RS_tetra_inact + AMP C10H12N5O7P + glyU_tRNA_gly

117. hisR_tRNA_CHARGa
   His_RS_his_amp + hisR_tRNA -> His_RS_dim_inact + AMP C10H12N5O7P + hisR_tRNA_his

118. His_RS_dim_RECYCL
   His_RS_dim_inact -> His_RS_dim

119. HisS_RS_DIM
   2 HisS_mono <-> His_RS_dim

120. His_RS_CHARGa
   His_RS_dim + ATP C10H12N5O13P3 + H2O + his-L -> His_RS_his_amp + H+ + Diphosphate

121. His_RS_CHARGb
   His_RS_dim + 2 ATP C10H12N5O13P3 + 2 H2O + 2 his-L -> His_RS_2his_2amp + 2 H+ + 2 Diphosphate

122. hisR_tRNA_CHARGb
   His_RS_2his_2amp + 2 hisR_tRNA -> His_RS_dim_inact + 2 AMP C10H12N5O7P + 2 hisR_tRNA_his

123. TC_hisR
   EF-Tu.GTP + hisR_tRNA_his -> EF-Tu.GTP.hisR-tRNA

124. tl_elo_b0027_4_rib1
   652 EF-G.GTP + 48 EF-Tu.GTP.ala1-tRNA + 24 EF-Tu.GTP.ala2-tRNA + 20 EF-Tu.GTP.arg1-tRNA + 4 EF-Tu.GTP.argU-tRNA + 28 EF-Tu.GTP.asn1-tRNA + 32 EF-Tu.GTP.asp1-tRNA + 8 EF-Tu.GTP.cysT-tRNA + 12 EF-Tu.GTP.gln1-tRNA + 8 EF-Tu.GTP.gln2-tRNA + 4 EF-Tu.GTP.glu1-tRNA + 52 EF-Tu.GTP.gly1-tRNA + 8 EF-Tu.GTP.glyU-tRNA + 12 EF-Tu.GTP.hisR-tRNA + 56 EF-Tu.GTP.ile1-tRNA + 60 EF-Tu.GTP.leu1-tRNA + 4 EF-Tu.GTP.leu2-tRNA + 16 EF-Tu.GTP.leuU-tRNA + 8 EF-Tu.GTP.leuW-tRNA + 20 EF-Tu.GTP.lys1-tRNA + 12 EF-Tu.GTP.met1-tRNA + 48 EF-Tu.GTP.phe1-tRNA + 8 EF-Tu.GTP.pro1-tRNA + 4 EF-Tu.GTP.pro2-tRNA + 4 EF-Tu.GTP.ser2-tRNA + 12 EF-Tu.GTP.ser3-tRNA + 4 EF-Tu.GTP.serT-tRNA + 20 EF-Tu.GTP.serV-tRNA + 4 EF-Tu.GTP.thr1-tRNA + 4 EF-Tu.GTP.thr2-tRNA + 8 EF-Tu.GTP.thr3-tRNA + 4 EF-Tu.GTP.thrU-tRNA + 24 EF-Tu.GTP.trpT-tRNA + 24 EF-Tu.GTP.tyr1-tRNA + 24 EF-Tu.GTP.val1-tRNA + 20 EF-Tu.GTP.val2-tRNA + 4 EF-Tu.GTP.val3-tRNA + 3260 mg2 + rib_ini_b0027_4 -> rib_70_elo1_b0027_4_cplx

125. tl_elo_b0027_4_rib2
   648 H2O + rib_70_elo1_b0027_4_cplx -> 648 EF-G.GDP + 648 EF-Tu.GDP + 48 ala1_tRNA + 24 ala2_tRNA + 20 arg1_tRNA + 4 argU_tRNA + 28 asn1_tRNA + 32 asp1_tRNA + 8 cysT_tRNA + 4 fmet_tRNA + 12 gln1_tRNA + 4 gln2_tRNA + 4 glu1_tRNA + 52 gly1_tRNA + 8 glyU_tRNA + 1296 H+ + 12 hisR_tRNA + 56 ile1_tRNA + 60 leu1_tRNA + 4 leu2_tRNA + 16 leuU_tRNA + 8 leuW_tRNA + 20 lys1_tRNA + 12 met1_tRNA + 3260 mg2 + 48 phe1_tRNA + 1296 Phosphate + 8 pro1_tRNA + 4 pro2_tRNA + rib_70_elo2_b0027_4_cplx + 4 ser2_tRNA + 12 ser3_tRNA + 4 serT_tRNA + 20 serV_tRNA + 4 thr1_tRNA + 4 thr2_tRNA + 8 thr3_tRNA + 4 thrU_tRNA + 24 trpT_tRNA + 24 tyr1_tRNA + 24 val1_tRNA + 20 val2_tRNA + 4 val3_tRNA

126. ile1_tRNA_CHARG
   Ile_RS_ile_Amp + ile1_tRNA -> IleS_mono_inact + AMP C10H12N5O7P + ile1_tRNA_ile

127. IleS_mono_RECYCL
   IleS_mono_inact -> IleS_mono

128. Ile_RS_CHARG
   IleS_mono + ATP C10H12N5O13P3 + H2O + ile-L -> Ile_RS_ile_Amp + H+ + Diphosphate

129. ile2_tRNA_CHARG
   Ile_RS_ile_Amp + ile2_tRNA -> IleS_mono_inact + AMP C10H12N5O7P + ile2_tRNA_ile

130. TC_ile2
   EF-Tu.GTP + ile2_tRNA_ile -> EF-Tu.GTP.ile2-tRNA